One subsystem of Lactobacillus plantarum strain RI-113 (Tjmoutinho/Lactobacillus), a genome-scale metabolic model of Lactiplantibacillus plantarum: 17 reactions and 18 genes.
The model file names no subsystems; reactions are grouped by the subsystem or pathway that their identifiers have in BiGG, VMH, KEGG or MetaCyc, so a group may be only a fragment of its pathway.

1. acetyl-CoA:L-serine O-acetyltransferase, EC 2.3.1.30
   Acetyl-CoA + L-Serine → CoA + O-Acetyl-L-serine  (cytosol)
   Genes: 1590_._384_._peg_._2477

2. Methylthioadenosine methylthioribohydrolase, EC 3.2.2.16, 3.2.2.9
   H2O + 5-Methylthioadenosine ⇌ Adenine + 5-Methylthio-D-ribose  (cytosol)
   Genes: 1590_._384_._peg_._744 and 1590_._384_._peg_._744

3. S-Adenosyl-L-homocysteine homocysteinylribohydrolase, EC 3.2.2.9
   H2O + S-Adenosyl-homocysteine ⇌ Adenine + S-Ribosylhomocysteine  (cytosol)
   Genes: 1590_._384_._peg_._744 and 1590_._384_._peg_._744

4. L-Cysteine hydrogen-sulfide-lyase (deaminating; pyruvate-forming), EC 4.1.99.1, 4.4.1.1, 4.4.1.28
   H2O + L-Cysteine → NH3 + Pyruvate + H+ + H2S  (cytosol)
   Genes: 1590_._384_._peg_._2476

5. O4-succinyl-L-homoserine:hydrogen sulfide S-(3-amino-3-carboxypropyl)transferase, EC 2.5.1.-, 2.5.1.48
   H2S + O-Succinyl-L-homoserine → Succinate + Homocysteine  (cytosol)
   Genes: 1590_._384_._peg_._506

6. S-Adenosyl-L-methionine:L-homocysteine S-methyltransferase, EC 2.1.1.10
   S-Adenosyl-L-methionine + Homocysteine → S-Adenosyl-homocysteine + L-Methionine + H+  (cytosol)
   Genes: 1590_._384_._peg_._1480

7. S-Adenosyl-L-homocysteine hydrolase, EC 3.3.1.1
   H2O + S-Adenosyl-homocysteine ⇌ Homocysteine + Adenosine  (cytosol)
   Genes: 1590_._384_._peg_._1203

8. 5-Methyltetrahydropteroyltri-L-glutamate:L-homocysteine S-methyltransferase, EC 2.1.1.14
   Homocysteine + 5-Methyltetrahydropteroyltri-L-glutamate ⇌ L-Methionine + Tetrahydropteroyltri-L-glutamate  (cytosol)
   Genes: 1590_._384_._peg_._1026 or 1590_._384_._peg_._1426

9. ATP:L-methionine S-adenosyltransferase, EC 2.5.1.6
   H2O + ATP + L-Methionine → Phosphate + PPi + S-Adenosyl-L-methionine + H+  (cytosol)
   Genes: 1590_._384_._peg_._1477

10. 2-keto-4-methylthiobutyrate transamination, EC 2.6.1.5, 2.6.1.57
   L-Glutamate + 4-methylthio 2-oxobutyrate ⇌ 2-Oxoglutarate + L-Methionine  (cytosol)
   Genes: 1590_._384_._peg_._2392

11. O-acetyl-L-homoserine:hydrogen sulfide S-(3-amino-3-carboxypropyl)transferase, EC 2.5.1.49, 4.2.99.10
   H2S + O-Acetyl-L-homoserine → Acetate + Homocysteine  (cytosol)
   Genes: 1590_._384_._peg_._506

12. O-Acetyl-L-homoserine succinate-lyase (adding cysteine), EC 2.5.1.48
   L-Cysteine + O-Acetyl-L-homoserine ⇌ Acetate + H+ + Cystathionine  (cytosol)
   Genes: 1590_._384_._peg_._435

13. Acetyl-CoA:L-homoserine O-acetyltransferase, EC 2.3.1.31
   Acetyl-CoA + L-Homoserine ⇌ CoA + O-Acetyl-L-homoserine  (cytosol)
   Genes: 1590_._384_._peg_._2243

14. O-acetyl-L-homoserine acetate-lyase (L-homocysteine forming)
   H2S2O3 + O-Acetyl-L-homoserine + trdrd → Acetate + H+ + Sulfite + Homocysteine + trdox  (cytosol)
   Genes: 1590_._384_._peg_._506

15. 3-Mercaptolactate:NAD+ oxidoreductase, EC 1.1.1.27
   NAD + 3-Mercaptolactate ⇌ NADH + H+ + Mercaptopyruvate  (cytosol)
   Genes: 1590_._384_._peg_._1530 or 1590_._384_._peg_._1681 or 1590_._384_._peg_._2235 or 1590_._384_._peg_._2383 or 1590_._384_._peg_._594

16. Succinyl-CoA:L-homoserine O-succinyltransferase, EC 2.3.1.46
   Succinyl-CoA + L-Homoserine → CoA + O-Succinyl-L-homoserine  (cytosol)
   Genes: 1590_._384_._peg_._505

17. O-Succinyl-L-homoserine succinate-lyase (deaminating; 2-oxobutanoate-forming), EC 2.5.1.48, 4.3.1.-
   H2O + O-Succinyl-L-homoserine → NH3 + Succinate + H+ + 2-Oxobutyrate  (cytosol)
   Genes: 1590_._384_._peg_._435

Genes: 1590_._384_._peg_._2477, 1590_._384_._peg_._744, 1590_._384_._peg_._1480, 1590_._384_._peg_._506, 1590_._384_._peg_._1026, 1590_._384_._peg_._1426, 1590_._384_._peg_._2476, 1590_._384_._peg_._1477, 1590_._384_._peg_._435, 1590_._384_._peg_._2243, 1590_._384_._peg_._1530, 1590_._384_._peg_._1681, 1590_._384_._peg_._2235, 1590_._384_._peg_._2383, 1590_._384_._peg_._594, 1590_._384_._peg_._2392, 1590_._384_._peg_._1203, 1590_._384_._peg_._505

Subsystem: Cysteine and methionine metabolism